Pathway: Sulfur cycle - Pedobacter ginsengisoli
KEGG pathway pgs01320
Organism: Pedobacter ginsengisoli (Prokaryotes > Bacteria > Bacteroidota > Pedobacter)
Projected from a reference pathway through KEGG orthologs, so not all of it need apply to this organism.
Only part of this genome's gene assignments is listed here.
Class: Pathway map

Assimilatory sulfate reduction, sulfate => H2S (module M00176, complete in this genome):
1. Sulfate => Adenylyl sulfate. ATP + Sulfate <=> Diphosphate + Adenylyl sulfate (R00529, EC 2.7.7.4). Catalysed by sulfate adenylyltransferase subunit 1: CPT03_11760; sulfate adenylyltransferase subunit 2: CPT03_11765.
2. Adenylyl sulfate => 3'-Phosphoadenylyl sulfate. ATP + Adenylyl sulfate <=> ADP + 3'-Phosphoadenylyl sulfate (R00509, EC 2.7.1.25). Catalysed by adenylylsulfate kinase: cysC (CPT03_06605).
3. 3'-Phosphoadenylyl sulfate => Sulfite. Thioredoxin + 3'-Phosphoadenylyl sulfate <=> Thioredoxin disulfide + Sulfite + Adenosine 3',5'-bisphosphate (R02021, EC 1.8.4.8). Catalysed by phosphoadenosine phosphosulfate reductase: CPT03_11770.
4. Sulfite => Hydrogen sulfide. Hydrogen sulfide + 6 Oxidized ferredoxin + 3 H2O <=> Sulfite + 6 Reduced ferredoxin + 6 H+ (R00859, EC 1.8.7.1). Catalysed by sulfite reductase (ferredoxin): CPT03_11785.

Further reactions:
- Thiosulfate => Tetrathionate. 2 Thiosulfate + 2 Ferricytochrome c <=> Tetrathionate + 2 Ferrocytochrome c (R00029, EC 1.8.2.2). Catalysed by thiosulfate dehydrogenase: CPT03_20400.

Modules complete in this genome:
- Assimilatory sulfate reduction, sulfate => H2S (M00176)
